Amino Acid Metabolism in Prevotella bergensis DSM 17361
Subsystem of EMBL GEMs Prevotella bergensis DSM 17361, a genome-scale metabolic model of Prevotella bergensis DSM 17361. It holds 4 reactions and 5 genes.
The model file names no subsystems; reactions are grouped by the subsystem or pathway that their identifiers have in BiGG, VMH, KEGG or MetaCyc, so a group may be only a fragment of its pathway.

reaction | equation | compartment | EC | gene rule | PMID
CSPMDDH: Carboxyspermidine dehydrogenase | L-Aspartate 4-semialdehyde + H+ + NADPH + Putrescine -> H2O + NADP+ + Carboxyspermidine | cytosol | 1.5.1.43 | WP_007173406.1 | -
CSPMDDC: Carboxynorspermidine decarboxylase | H+ + Carboxyspermidine -> CO2 + Spermidine | cytosol | 4.1.1.96 | WP_007174072.1 | -
PLPS: Pyridoxal-5-phosphate synthase | Glyceraldehyde 3-phosphate + L-Glutamine + Alpha-D-Ribose 5-phosphate -> L-Glutamate + H+ + 3 H2O + Phosphate + Pyridoxal 5'-phosphate | cytosol | - | WP_007173819.1 and WP_007173820.1 | -
ORNTAC: Ornithine transacetylase | N2-Acetyl-L-ornithine + L-Glutamate <-> N-Acetyl-L-glutamate + Ornithine | cytosol | 2.3.1.35 | WP_044123175.1 | -

Genes: WP_007174072.1, WP_007173406.1, WP_044123175.1, WP_007173819.1, WP_007173820.1